Biotin metabolism in [Clostridium] symbiosum
Subsystem of 1512.95 (emmamglass/ProbioticsAndWomensHealth), a genome-scale metabolic model of [Clostridium] symbiosum. It holds 5 reactions and 6 genes.
The model file names no subsystems; reactions are grouped by the subsystem or pathway that their identifiers have in BiGG, VMH, KEGG or MetaCyc, so a group may be only a fragment of its pathway.
The model names genes by KEGG entries, such as csr:Cspa_c50490. These are probably homologs, not this organism's own genes.

- 8-Amino-7-oxononanoate + S-Adenosyl-L-methionine ⇌ 7-8-Diaminononanoate + S-Adenosyl-4-methylthio-2-oxobutanoate in the cytosol. 7,8-diaminonanoate transaminase (EC 2.6.1.62), encoded by csr:Cspa_c50490.
- ATP + CO2 + 7-8-Diaminononanoate → Dethiobiotin + ADP + Phosphate + 3 H+ in the cytosol. 7,8-Diaminononanoate:carbon-dioxide cyclo-ligase (EC 6.3.3.3), encoded by dgi:Desgi_1057.
- BIOT + ATP → Biotinyl-5-AMP + PPi in the cytosol. Biotin:CoA ligase (AMP-forming) (EC 6.2.1.11, 6.3.4.10, 6.3.4.11), encoded by wci:WS105_0555 or tcm:HL41_08280 or cso:CLS_17420.
- Apo-[carboxylase] + Biotinyl-5-AMP ⇌ AMP + 2 H+ + Holo-[carboxylase] in the cytosol. Biotinyl-5'-AMP:apo-[carboxylase] ligase (AMP-forming) (EC 6.3.4.10, 6.3.4.11, 6.3.4.15), encoded by wci:WS105_0555 or tcm:HL41_08280 or cso:CLS_17420.
- O-[S-(6-methoxycarbonylhexanoyl)pantetheine-4'-phosphoryl]-L-serine(1-) residue + H2O ⇌ 7-Hydroxy-7-oxoheptanoyl-[acyl-carrier protein] + Methanol in the cytosol. Pimelyl-[Acyl-Carrier Protein] Methyl Ester Hydrolase (EC 3.1.1.85), encoded by ppd:Ppro_2092.

Genes: csr:Cspa_c50490, wci:WS105_0555, tcm:HL41_08280, cso:CLS_17420, dgi:Desgi_1057, ppd:Ppro_2092